Path2Models BMID000000142727: Reactions with no subsystem
Organism: Streptococcus thermophilus JIM 8232
15 reactions and 24 genes.

reaction | equation | compartment | EC | gene rule | PMID
O3-acetyl-L-serine:thiosulfate 2-amino-2-carboxyethyltransferase (reducing, L-cysteine-forming) | H(+) + thioredoxin + trioxidosulfanidosulfate(1-) + O-acetyl-L-serine zwitterion <-> thioredoxin disulfide + acetate + L-cysteine zwitterion + HSO(3)(-) | intracellular | 2.5.1.47, 2.5.1.49, 4.2.99.8 | STH8232_0466 or STH8232_1039 or STH8232_1188 | -
citrate oxaloacetate-lyase (forming acetate from the pro-S carboxymethyl group of citrate) | citrate <-> acetate + oxaloacetate | intracellular | 4.1.3.6 | STH8232_1492 | -
R02508 | H(+) + succinate(2-) + cystathionine <-> L-cysteine zwitterion + O-succinyl-L-homoserinate(1-) | intracellular | 2.5.1.48 | STH8232_0450 | -
Cystathionine L-homocysteine-lyase (deaminating) | H2O + cystathionine <-> homocysteine zwitterion + NH4(+) + pyruvate | intracellular | 4.4.1.8 | STH8232_0451 or STH8232_1040 | -
2-Acetolactate pyruvate-lyase (carboxylating) | pyruvate + 2-Hydroxyethyl-ThPP <-> H(+) + 2-acetyllactate + Thiamine diphosphate | intracellular | 2.2.1.6 | STH8232_1123 or STH8232_2156 or STH8232_2157 | -
pyruvate:NAD+ 2-oxidoreductase (CoA-acetylating) | CoA + pyruvate + NAD(+) <-> NADH(2-) + CO(2) + acetyl-CoA(4-) | intracellular | 1.2.1.-, 1.2.1.51, 1.2.4.1, 1.8.1.4, 2.3.1.12 | STH8232_1235 or STH8232_1236 or STH8232_1238 or STH8232_1239 or STH8232_1908 | -
Acetyl-CoA:carbon-dioxide ligase (ADP-forming) | acetyl-CoA(4-) + Carboxybiotin-carboxyl-carrier protein <-> malonyl-CoA(5-) + Holo-[carboxylase] | intracellular | 6.4.1.2 | STH8232_0497 or STH8232_0500 or STH8232_0501 or STH8232_0502 | -
biotin-carboxyl-carrier-protein:carbon-dioxide ligase (ADP-forming) | ATP + bicarbonate + Holo-[carboxylase] <-> Carboxybiotin-carboxyl-carrier protein + ADP + phosphate | intracellular | 6.3.4.14 | STH8232_0500 or STH8232_0497 or STH8232_0501 or STH8232_0502 | -
2-Oxoglutarate dehydrogenase complex | CoA + 2-oxoglutarate + NAD(+) <-> NADH(2-) + CO(2) + succinyl-CoA(5-) | intracellular | 1.2.1.52, 1.2.4.2, 1.8.1.4, 2.3.1.61 | STH8232_1235 | -
2-oxoglutarate:[dihydrolipoyllysine-residue succinyltransferase]-lipoyllysine 2-oxidoreductase (decarboxylating, acceptor-succinylating) | 2 H(+) + 2-oxoglutarate + Enzyme N6-(lipoyl)lysine <-> CO(2) + [Dihydrolipoyllysine-residue succinyltransferase] S-succinyldihydrolipoyllysine | intracellular | 1.2.4.2 | STH8232_1235 | -
RXN-13158.c | NAD(+) + (2R,3S)-3-isopropylmalate(2-) <-> NADH(2-) + CO(2) + 4-methyl-2-oxopentanoate | intracellular | 1.1.1.85 | STH8232_1408 | -
L-Histidinol:NAD+ oxidoreductase | 3 H(+) + 2 NADH(2-) + L-histidine zwitterion <-> L-histidinol(1+) + H2O + 2 NAD(+) | intracellular | 1.1.1.23 | STH8232_1445 | -
citrate hydroxymutase | isocitrate(3-) <-> citrate | intracellular | 4.2.1.3 | STH8232_1493 | -
3-isopropylmalate dehydratase | (2S)-2-isopropylmalate(2-) <-> (2R,3S)-3-isopropylmalate(2-) | intracellular | 4.2.1.33 | STH8232_1406 or STH8232_1405 | -
BIOMASS_REACTION | glycine + L-tyrosine zwitterion + L-aspartate(1-) + L-lysinium(1+) + L-threonine zwitterion + L-isoleucine zwitterion + L-leucine zwitterion + L-valine zwitterion + L-argininium(1+) + L-asparagine zwitterion + glutamate(1-) + L-glutamine zwitterion + L-proline + L-histidine zwitterion + L-alanine zwitterion + L-serine + L-cysteine zwitterion + L-methionine zwitterion + L-phenylalanine + L-tryptophan zwitterion + AMP + GMP(3-) + CMP + UMP(2-) + dAMP + dGMP(2-) + dCMP(2-) + dTMP + glycogen + ATP -> ADP + phosphate + biomass | biomass | - | - | -